Sphingolipid metabolism in Klebsiella pneumoniae UHKPC57
Subsystem of AGORA2 Klebsiella pneumoniae UHKPC57, a genome-scale metabolic model of Klebsiella pneumoniae UHKPC57, version 2.01. It holds 13 reactions and 17 genes.
Reactions are grouped by the subsystem they have in other AGORA2 strains.

1. N-Acetyl-D-galactosaminyl-(N-acetylneuraminyl)-D-galactosyl-D-glucosylceramide Hydrolase (AGAGGCERH)
   N-Acetyl-D-galactosaminyl-1,4-beta-N-acetylneuraminyl-2,3-alpha-D- galactosyl-1,4-beta-D-glucosylceramide + H2O <-> N-acetylneuraminate + GA2  (cytoplasm)
   Genes: WP_020324361.1 or HK60_RS22695 or WP_004174521.1 or HK60_RS18760 or HK60_RS15845

2. (N-Acetylneuraminyl)-D-galactosyl-D-glucosylceramide hydrolase (DGALGCH)
   beta-D-Galactosyl-1,4-beta-D-glucosylceramide + N-acetylneuraminate <-> alpha-N-acetylneuraminosyl-(2->3)-beta-D-galactosyl-(1->4)-beta-D-glucosylceramide(1-) + H2O  (cytoplasm)
   Genes: HK60_RS18760 or HK60_RS15845 or WP_004174521.1 or WP_020324361.1 or HK60_RS22695

3. beta-D-Galactosyl-1,4-beta-D-glucosylceramide galactohydrolase (BGBGCGH)
   beta-D-Galactosyl-1,4-beta-D-glucosylceramide + H2O <-> D-Galactose + D-glucosyl-N-acylsphingosine  (cytoplasm)
   Genes: HK60_RS16630 or HK60_RS17515 or HK60_RS07660 or WP_020325192.1 or WP_004210661.1 or HK60_RS07510

4. beta-D-Galactosyl-1,4-beta-D-glucosylceramide galactohydrolase (BGSLGCGH)
   beta-D-Galactosyl-1,4-beta-D-glucosylceramide + H2O <-> beta D-Galactose + D-glucosyl-N-acylsphingosine  (cytoplasm)
   Genes: HK60_RS07660 or HK60_RS17515 or HK60_RS16630 or WP_004210661.1 or HK60_RS07510 or WP_020325192.1

5. Phosphatidate Phosphatase (HMR_0767), EC 3.1.3.4
   ceramide 1-phosphate(2-) + H2O -> N-acylsphingosine + phosphate  (cytoplasm)
   Genes: WP_002911505.1

6. Sphingomyelin Synthase (Homo Sapiens) (SMS)
   N-acylsphingosine + Phosphatidylcholine -> diglyceride + sphingomyelin betaine  (cytoplasm)
   Genes: WP_002921035.1
   MetaNetX MNXR104453

7. Sphingomyelin Phosphodiesterase (HMR_0795), EC 3.1.4.12
   H2O + sphingomyelin betaine -> choline phosphate(1-) + N-acylsphingosine + H+  (cytoplasm)
   Genes: HK60_RS07685 or WP_020324902.1

8. S-Adenosyl-L-Methionine:Phosphodimethylethanolamine N-Methyltransferase (r0789), EC 2.1.1.103
   Phosphodimethylethanolamine + S-Adenosyl-L-methionine <-> S-Adenosyl-L-homocysteine + choline phosphate(1-)  (cytoplasm)
   Genes: WP_020324055.1
   KEGG R06869; MetaNetX MNXR105386

9. S-Adenosyl-L-Methionine:Methylethanolamine Phosphate N-Methyltransferase (r0788), EC 2.1.1.103
   N-methylethanolaminium phosphate(1-) + S-Adenosyl-L-methionine <-> Phosphodimethylethanolamine + S-Adenosyl-L-homocysteine + 2 H+  (cytoplasm)
   Genes: WP_020324055.1
   KEGG R06868; MetaNetX MNXR105385

10. Phosphatidate Phosphatase (HMR_0775), EC 3.1.3.4
   H2O + sphingosine 1-phosphate(1-) -> phosphate + sphingosine(1+)  (cytoplasm)
   Genes: WP_002911505.1

11. Sialidase, Cytosol (Neu2) (NEU21)
   N-acetylneuraminosyl-D-galactosyl-N-acetyl-D-galactosaminyl-(N-acetylneuraminosyl)-D-galactosyl-D-glucosylceramide dianion + H2O -> N-acetylneuraminate + ganglioside GM1  (cytoplasm)
   Genes: WP_004174521.1 or HK60_RS18760 or HK60_RS15845 or WP_020324361.1 or HK60_RS22695

12. Serine C-Palmitoyltransferase (SERPT), EC 2.3.1.50
   H+ + Palmitoyl-CoA (n-C16:0CoA) + L-serine -> (2S)-1-hydroxy-3-oxooctadecan-2-aminium + CO2 + CoA  (cytoplasm)
   Genes: WP_004183609.1
   KEGG R01281; MetaNetX MNXR104347

13. 3-Sn-Phosphatidate Phosphohydrolase Sphingolipid Metabolism (r0787), EC 3.1.3.4
   H2O + (2S,3R)-2-azaniumyl-3-hydroxyoctadecyl phosphate -> phosphate + sphinganine(1+)  (cytoplasm)
   Genes: WP_002911505.1

Genes: WP_020324361.1, HK60_RS22695, WP_004174521.1, HK60_RS18760, HK60_RS15845, HK60_RS16630, HK60_RS17515, HK60_RS07660, WP_020325192.1, WP_004210661.1, HK60_RS07510, WP_002911505.1, HK60_RS07685, WP_020324902.1, WP_004183609.1, WP_002921035.1, WP_020324055.1